342002.0 (lanl/friendlyNets): Streptomycin biosynthesis
Organism: Mycobacterium arupense
6 reactions and 6 genes.
The model file names no subsystems; reactions are grouped by the subsystem or pathway that their identifiers have in BiGG, VMH, KEGG or MetaCyc, so a group may be only a fragment of its pathway.

1. dTTP:alpha-D-glucose-1-phosphate thymidylyltransferase, EC 2.7.7.24
   Glucose-1-phosphate + TTP => PPi + dTDPglucose  (cytosol)
   Genes: WP_046191310.1

2. dTDPglucose 4,6-hydro-lyase, EC 4.2.1.46
   dTDPglucose => H2O + dTDP-4-oxo-6-deoxy-D-glucose  (cytosol)
   Genes: WP_046189656.1

3. dTDP-4-dehydro-6-deoxy-D-glucose 3,5-epimerase, EC 5.1.3.13
   dTDP-4-oxo-6-deoxy-D-glucose <=> dTDP-4-oxo-L-rhamnose  (cytosol)
   Genes: WP_046189655.1

4. dTDP-6-deoxy-L-mannose:NADP+ 4-oxidoreductase, EC 1.1.1.133
   dTDP-rhamnose + NADP <=> NADPH + H+ + dTDP-4-oxo-L-rhamnose  (cytosol)
   Genes: WP_046190921.1

5. 1D-myo-inositol-3-phosphate lyase (isomerizing), EC 5.5.1.4
   D-glucose-6-phosphate <=> Inositol 3-phosphate  (cytosol)
   Genes: WP_046191005.1

6. 1D-myo-Inositol 3-phosphate phosphohydrolase, EC 3.1.3.25
   Inositol 3-phosphate + H2O => Phosphate + L-Inositol  (cytosol)
   Genes: WP_046188674.1